Reactions with no subsystem in Limosilactobacillus reuteri (part 1 of 2)
Subsystem of Lactobacillus reuteri strain 111f (Tjmoutinho/Lactobacillus), a genome-scale metabolic model of Limosilactobacillus reuteri. It holds 279 reactions and 202 genes.

1. palmitoyl-lipoteichoic acid synthesis (n=24), linked, glucose substituted, EC 2.4.1.52
   24 UDP-glucose + Palmitoyllipoteichoic acid (n=24), linked, unsubstituted ⇌ 24 UDP + Palmitoyllipoteichoic acid (n=24), linked, glucose substituted  (cytosol)
   Genes: 1598_._334_._peg_._595

2. [Acyl-carrier-protein] acetyltransferase
   CoA + Myristoyl-ACP ⇌ Myristoyl-CoA + ACP  (cytosol)
   Genes: 1598_._334_._peg_._855

3. stearyl-ACP:[acyl-carrier-protein] transferase, EC 2.3.1.3
   CoA + H+ + Octodecanoyl-ACP ⇌ strcoa + ACP  (cytosol)
   Genes: 1598_._334_._peg_._855

4. 13-methyl-tetra-decanoyl-ACP:[acyl-carrier-protein] transferase, EC 2.3.1.0
   CoA + 2 H+ + 13-methyl-tetra-decanoyl-ACP ⇌ fa3coa + ACP  (cytosol)
   Genes: 1598_._334_._peg_._855

5. 2-methylbutanoyl-CoA:[acyl-carrier-protein] transferase, EC 2.3.1.0
   2-Methylbutyryl-CoA + ACP ⇌ CoA + H+ + 2-methylbutyryl-ACP  (cytosol)
   Genes: 1598_._334_._peg_._855

6. 4-methyl-3-oxo-hexanoyl-ACP:malonyl-[acyl-carrier-protein] C-acyltransferase (decarboxylating), EC 2.3.1.0
   Malonyl-acyl-carrierprotein- + 2-methylbutyryl-ACP → CO2 + ACP + 4-methyl-3-oxo-hexanoyl-ACP  (cytosol)
   Genes: (1598_._334_._peg_._857 or 1598_._334_._peg_._858) and 1598_._334_._peg_._853

7. 2-methylpropionyl-CoA:[acyl-carrier-protein] transferase, EC 2.3.1.0
   Isobutyryl-CoA + ACP ⇌ CoA + H+ + isobutyryl-ACP  (cytosol)
   Genes: 1598_._334_._peg_._855

8. 2-methylpropionyl-ACP:malonyl-[acyl-carrier-protein] C-acyltransferase (decarboxylating), EC 2.3.1.0
   Malonyl-acyl-carrierprotein- + isobutyryl-ACP → CO2 + ACP + 4-methyl-3-oxo-pentanoyl-ACP  (cytosol)
   Genes: (1598_._334_._peg_._857 or 1598_._334_._peg_._858) and 1598_._334_._peg_._853

9. 14-methyl-hexa-decanoyl-ACP:[acyl-carrier-protein] transferase, EC 2.3.1.0
   CoA + 2 H+ + 14-methyl-hexa-decanoyl-ACP ⇌ fa12coa + ACP  (cytosol)
   Genes: 1598_._334_._peg_._855

10. anteisoheptadecanoyl-1-acylglycerol-3-phosphate O-acyltransferase, EC 2.3.1.51
   fa12coa + 1-anteisoheptadecanoyl-sn-glycerol 3-phosphate → CoA + H+ + 1,2-dianteisoheptadecanoyl-sn-glycerol 3-phosphate  (cytosol)

11. anteisoheptadecanoyl-Diacylglycerol kinase, EC 2.7.1.107
   ATP + 1,2-Dianteisoheptadecanoyl-sn-glycerol ⇌ ADP + 1,2-dianteisoheptadecanoyl-sn-glycerol 3-phosphate  (cytosol)
   Genes: 1598_._334_._peg_._687

12. anteisoheptadecanoyl-phosphatidate cytidylyltransferase, EC 2.7.7.41
   CTP + 1,2-dianteisoheptadecanoyl-sn-glycerol 3-phosphate ⇌ PPi + H+ + CDP-1,2-dianteisoheptadecanoylglycerol  (cytosol)
   Genes: 1598_._334_._peg_._350

13. anteisoheptadecanoyl-CDPdiacylglycerol:sn-glycerol-3-phosphate 3-phosphatidyltransferase, EC 2.7.8.5
   Glycerol-3-phosphate + CDP-1,2-dianteisoheptadecanoylglycerol ⇌ CMP + Dianteisoheptadecanoylphosphatidylglycerophosphate  (cytosol)
   Genes: 1598_._334_._peg_._14

14. anteisoheptadecanoyl-Phosphatidylglycerophosphate phosphohydrolase, EC 3.1.3.27
   H2O + Dianteisoheptadecanoylphosphatidylglycerophosphate → Phosphate + H+ + Dianteisoheptadecanoylphosphatidylglycerol  (cytosol)

15. anteisoheptadecanoyl-cardiolipin synthase
   2 Dianteisoheptadecanoylphosphatidylglycerol → Glycerol + Anteisoheptadecanoylcardiolipin (B. subtilis)  (cytosol)

16. Glycerophosphodiester phosphodiesterase (Glycerophosphoglycerol), EC 3.1.4.46
   H2O + Glycerophosphoglycerol ⇌ H+ + Glycerol-3-phosphate + Glycerol  (cytosol)
   Genes: 1598_._334_._peg_._513

17. isopentadecanoyl-CDPdiacylglycerol:sn-glycerol-3-phosphate 3-phosphatidyltransferase, EC 2.7.8.5
   Glycerol-3-phosphate + CDP-1,2-diisopentadecanoylglycerol ⇌ CMP + Diisopentadecanoylphosphatidylglycerophosphate  (cytosol)
   Genes: 1598_._334_._peg_._14

18. anteisopentadecanoyl-CDPdiacylglycerol:sn-glycerol-3-phosphate 3-phosphatidyltransferase, EC 2.7.8.5
   Glycerol-3-phosphate + CDP-1,2-dianteisopentadecanoylglycerol ⇌ CMP + Dianteisopentadecanoylphosphatidylglycerophosphate  (cytosol)
   Genes: 1598_._334_._peg_._14

19. Phosphatidylglycerol synthase (n-C16:0), EC 2.7.8.5
   Glycerol-3-phosphate + CDP-1,2-dihexadecanoylglycerol ⇌ CMP + Phosphatidylglycerophosphate dihexadecanoyl  (cytosol)
   Genes: 1598_._334_._peg_._14

20. Phosphatidylglycerol synthase (n-C18:1), EC 2.7.8.5
   Glycerol-3-phosphate + CDP-1,2-dioctadec-11-enoylglycerol ⇌ CMP + Phosphatidylglycerophosphate dioctadec-11-enoyl  (cytosol)
   Genes: 1598_._334_._peg_._14

21. isohexadecanoyl-CDPdiacylglycerol:sn-glycerol-3-phosphate 3-phosphatidyltransferase, EC 2.7.8.5
   Glycerol-3-phosphate + CDP-1,2-diisohexadecanoylglycerol ⇌ CMP + Diisohexadecanoylphosphatidylglycerophosphate  (cytosol)
   Genes: 1598_._334_._peg_._14

22. Phosphatidylglycerol synthase (n-C18:0), EC 2.7.8.5
   Glycerol-3-phosphate + CDP-1,2-dioctadecanoylglycerol ⇌ CMP + Phosphatidylglycerophosphate dioctadecanoyl  (cytosol)
   Genes: 1598_._334_._peg_._14

23. Phosphatidylglycerol synthase (n-C14:1), EC 2.7.8.5
   Glycerol-3-phosphate + CDP-1,2-ditetradec-7-enoylglycerol ⇌ CMP + Phosphatidylglycerophosphate ditetradec-7-enoyl  (cytosol)
   Genes: 1598_._334_._peg_._14

24. Phosphatidylglycerol synthase (n-C14:0), EC 2.7.8.5
   Glycerol-3-phosphate + CDP-1,2-ditetradecanoylglycerol ⇌ CMP + Phosphatidylglycerophosphate ditetradecanoyl  (cytosol)
   Genes: 1598_._334_._peg_._14

25. isoheptadecanoyl-CDPdiacylglycerol:sn-glycerol-3-phosphate 3-phosphatidyltransferase, EC 2.7.8.5
   Glycerol-3-phosphate + CDP-1,2-diisoheptadecanoylglycerol ⇌ CMP + Diisoheptadecanoylphosphatidylglycerophosphate  (cytosol)
   Genes: 1598_._334_._peg_._14

26. isoheptadecanoyl-Phosphatidylglycerophosphate phosphohydrolase, EC 3.1.3.27
   H2O + Diisoheptadecanoylphosphatidylglycerophosphate → Phosphate + H+ + Diisoheptadecanoylphosphatidylglycerol  (cytosol)

27. isoheptadecanoyl-cardiolipin synthase
   2 Diisoheptadecanoylphosphatidylglycerol → Glycerol + Isoheptadecanoylcardiolipin (B. subtilis)  (cytosol)

28. GramPositiveBiomass auto biomass
   41.2914 ATP + 0.00793966 NAD + 0.00793966 NADP + 0.00793966 CoA + 0.00793966 FAD + 0.00793966 Pyridoxal phosphate + 0.00793966 S-Adenosyl-L-methionine + 0.261005 L-Glutamate + 0.00793966 Heme + 0.00793966 Mn2+ + 0.409331 Glycine + 0.00793966 Zn2+ + 0.267561 L-Alanine + 0.0424026 GTP + 0.323695 L-Lysine + 0.148326 L-Aspartate + 0.00793966 GSH + 0.00793966 Sulfate + 0.193398 L-Arginine + 0.0261242 CTP + 0.261005 L-Glutamine + 0.216753 L-Serine + 0.00793966 TPP + 0.00793966 Cu2+ + 0.113498 L-Methionine + 0.0282247 UTP + 0.00793966 Ca2+ + 0.0544956 L-Tryptophan + 0.176189 L-Phenylalanine + 41.257 H+ + 0.11104 L-Tyrosine + 0.056954 L-Cysteine + 0.00793966 Tetrahydrofolate + 0.00793966 Cl- + 0.34746 L-Leucine + 0.0165883 dATP + 0.00793966 Putrescine + 0.0819482 L-Histidine + 0.161028 L-Proline + 0.148326 L-Asparagine + 0.00793966 Co2+ + 0.307716 L-Valine + 0.186842 L-Threonine + 0.00793966 Calomide + 0.00793966 10-Formyltetrahydrofolate + 0.00793966 K+ + 0.00793966 Riboflavin + 0.0102884 dGTP + 0.00793966 Mg + 0.00793966 Spermidine + 0.270429 L-Isoleucine + 0.00793966 5-Methyltetrahydrofolate + 0.0102884 dCTP + 0.0165883 TTP + 0.00793966 Siroheme + 0.00180606 Bactoprenyl diphosphate + 0.00793966 Fe2+ + 0.00793966 fe3 + 0.00180606 tcam + 0.00793966 ACP + 0.00793966 2-Demethylmenaquinone 8 + 0.00793966 Menaquinone 8 + 0.00858713 phosphatidylethanolamine dioctadecanoyl + 0.00858713 Phosphatidylglycerol dioctadecanoyl + 0.00793966 Ubiquinone-8 + 0.00180606 Peptidoglycan polymer (n subunits) + 0.00180606 glycerol teichoic acid (n=45), linked, unsubstituted + 0.00180606 glycerol teichoic acid (n=45), linked, D-ala substituted + 0.00180606 glycerol teichoic acid (n=45), linked, glucose substituted + 0.00858713 Diisoheptadecanoylphosphatidylethanolamine + 0.00858713 Dianteisoheptadecanoylphosphatidylethanolamine + 0.00858713 Diisoheptadecanoylphosphatidylglycerol + 0.00858713 Dianteisoheptadecanoylphosphatidylglycerol + 0.00180606 Stearoyllipoteichoic acid (n=24), linked, unsubstituted + 0.00180606 Isoheptadecanoyllipoteichoic acid (n=24), linked, unsubstituted + 0.00180606 Anteisoheptadecanoyllipoteichoic acid (n=24), linked, unsubstituted + 0.00180606 Stearoyllipoteichoic acid (n=24), linked, glucose substituted + 0.00180606 Isoheptadecanoyllipoteichoic acid (n=24), linked, glucose substituted + 0.00180606 Anteisoheptadecanoyllipoteichoic acid (n=24), linked, glucose substituted + 0.00180606 Stearoyllipoteichoic acid (n=24), linked, N-acetyl-D-glucosamine + 0.00180606 Isoheptadecanoyllipoteichoic acid (n=24), linked, N-acetyl-D-glucosamine + 0.00180606 Anteisoheptadecanoyllipoteichoic acid (n=24), linked, N-acetyl-D-glucosamine + 0.00180606 Stearoyllipoteichoic acid (n=24), linked, D-alanine substituted + 0.00180606 Isoheptadecanoyllipoteichoic acid (n=24), linked, D-alanine substituted + 0.00180606 Anteisoheptadecanoyllipoteichoic acid (n=24), linked, D-alanine substituted + 0.00858713 Stearoylcardiolipin (B. subtilis) + 0.00858713 Isoheptadecanoylcardiolipin (B. subtilis) + 0.00858713 Anteisoheptadecanoylcardiolipin (B. subtilis) + Protein biosynthesis + DNA replication + RNA transcription → 45.354 H2O + 41.257 ADP + 41.2491 Phosphate + 0.1849 PPi + 0.00793966 Dimethylbenzimidazole + 0.00793966 Cobinamide + Biomass + 0.00793966 apo-ACP + 0.00722423 Peptidoglycan polymer (n-1 subunits)  (cytosol)

29. Peptidoglycan subunit synthesis
   Undecaprenyl-diphospho-N-acetylmuramoyl--N-acetylglucosamine-L-ala-D-glu-meso-2-6-diaminopimeloyl-D-ala-D-ala + Peptidoglycan polymer (n-1 subunits) ⇌ Bactoprenyl diphosphate + Peptidoglycan polymer (n subunits)  (cytosol)
   Genes: 1598_._334_._peg_._712 or 1598_._334_._peg_._790

30. Teichoic acid (glucose substituted) export, EC 3.6.3.40
   Prenol-45n teichoic acid-glucose substituted + Peptidoglycan polymer (n-1 subunits) → H+ + Undecaprenylphosphate + glycerol teichoic acid (n=45), linked, glucose substituted  (cytosol)

31. Teichoic acid (unsubstituted) export, EC 3.6.3.40
   Prenol-45n teichoic acid + Peptidoglycan polymer (n-1 subunits) → H+ + Undecaprenylphosphate + glycerol teichoic acid (n=45), linked, unsubstituted  (cytosol)

32. Teichoic acid (D-alanine substituted) export, EC 3.6.3.40
   Prenol-45n teichoic acid-alanine substituted + Peptidoglycan polymer (n-1 subunits) → H+ + Undecaprenylphosphate + glycerol teichoic acid (n=45), linked, D-ala substituted  (cytosol)

33. isotetradecanoyl-CDPdiacylglycerol:sn-glycerol-3-phosphate 3-phosphatidyltransferase, EC 2.7.8.5
   Glycerol-3-phosphate + CDP-1,2-diisotetradecanoylglycerol ⇌ CMP + Diisotetradecanoylphosphatidylglycerophosphate  (cytosol)
   Genes: 1598_._334_._peg_._14

34. Phosphatidylglycerol synthase (n-C12:0), EC 2.7.8.5
   Glycerol-3-phosphate + CDP-1,2-didodecanoylglycerol ⇌ CMP + Phosphatidylglycerophosphate didodecanoyl  (cytosol)
   Genes: 1598_._334_._peg_._14

35. Phosphatidylglycerol synthase (n-C16:1), EC 2.7.8.5
   Glycerol-3-phosphate + CDP-1,2-dihexadec-9-enoylglycerol ⇌ CMP + Phosphatidylglycerophosphate dihexadec-9-enoyl  (cytosol)
   Genes: 1598_._334_._peg_._14

36. Lysophospholipase L2 (2-acylglycerophosphotidate, n-C18:0), EC 3.1.1.5
   2 H+ + Glycerol-3-phosphate + ocdca → H2O + 2-octadecanoyl-sn-glycerol 3-phosphate  (cytosol)

37. Phospholipase A1 (phosphatidate, n-C18:0) (periplasm), EC 3.1.1.32
   H+ + ocdca + 2-octadecanoyl-sn-glycerol 3-phosphate → H2O + 1,2-dioctadecanoyl-sn-glycerol 3-phosphate  (cytosol)

38. CDP-diacylglycerol synthetase (n-C18:0), EC 2.7.7.41
   CTP + 1,2-dioctadecanoyl-sn-glycerol 3-phosphate ⇌ PPi + H+ + CDP-1,2-dioctadecanoylglycerol  (cytosol)
   Genes: 1598_._334_._peg_._350

39. diacylglycerol kinase (n-C18:0), EC 2.7.1.107
   ATP + 1,2-Diacyl-sn-glycerol dioctadecanoyl ⇌ ADP + 1,2-dioctadecanoyl-sn-glycerol 3-phosphate  (cytosol)
   Genes: 1598_._334_._peg_._687

40. isoheptadecanoyl-glycerol-3-phosphate O-acyltransferase, EC 2.3.1.15
   Glycerol-3-phosphate + fa11coa → CoA + 1-isoheptadecanoyl-sn-glycerol 3-phosphate  (cytosol)

41. isoheptadecanoyl-1-acylglycerol-3-phosphate O-acyltransferase, EC 2.3.1.51
   fa11coa + 1-isoheptadecanoyl-sn-glycerol 3-phosphate → CoA + H+ + 1,2-diisoheptadecanoyl-sn-glycerol 3-phosphate  (cytosol)

42. isoheptadecanoyl-Diacylglycerol kinase, EC 2.7.1.107
   ATP + 1,2-Diisoheptadecanoyl-sn-glycerol ⇌ ADP + 1,2-diisoheptadecanoyl-sn-glycerol 3-phosphate  (cytosol)
   Genes: 1598_._334_._peg_._687

43. isoheptadecanoyl-phosphatidate cytidylyltransferase, EC 2.7.7.41
   CTP + 1,2-diisoheptadecanoyl-sn-glycerol 3-phosphate ⇌ PPi + H+ + CDP-1,2-diisoheptadecanoylglycerol  (cytosol)
   Genes: 1598_._334_._peg_._350

44. isoheptadecanoyl-CDPdiacylglycerol-serine O-phosphatidyltransferase, EC 2.7.8.8
   L-Serine + CDP-1,2-diisoheptadecanoylglycerol → CMP + 2 H+ + Diisoheptadecanoylphosphatidylserine  (cytosol)

45. isoheptadecanoyl-phosphatidylserine decarboxylase, EC 4.1.1.65
   2 H+ + Diisoheptadecanoylphosphatidylserine → CO2 + Diisoheptadecanoylphosphatidylethanolamine  (cytosol)

46. anteisoheptadecanoyl-glycerol-3-phosphate O-acyltransferase, EC 2.3.1.15
   Glycerol-3-phosphate + fa12coa → CoA + 1-anteisoheptadecanoyl-sn-glycerol 3-phosphate  (cytosol)

47. anteisoheptadecanoyl-CDPdiacylglycerol-serine O-phosphatidyltransferase, EC 2.7.8.8
   L-Serine + CDP-1,2-dianteisoheptadecanoylglycerol → CMP + 2 H+ + Dianteisoheptadecanoylphosphatidylserine  (cytosol)

48. anteisoheptadecanoyl-phosphatidylserine decarboxylase, EC 4.1.1.65
   2 H+ + Dianteisoheptadecanoylphosphatidylserine → CO2 + Dianteisoheptadecanoylphosphatidylethanolamine  (cytosol)

49. 12-methyl-tetra-decanoyl-ACP:[acyl-carrier-protein] transferase, EC 2.3.1.0
   CoA + 2 H+ + 12-methyl-tetra-decanoyl-ACP ⇌ fa4coa + ACP  (cytosol)
   Genes: 1598_._334_._peg_._855

50. 12-methyl-tridecanoyl-ACP:[acyl-carrier-protein] transferase, EC 2.3.1.0
   CoA + 2 H+ + 12-methyl-tridecanoyl-ACP ⇌ fa1coa + ACP  (cytosol)
   Genes: 1598_._334_._peg_._855

51. 15-methyl-hexa-decanoyl-ACP:[acyl-carrier-protein] transferase, EC 2.3.1.0
   CoA + 2 H+ + 15-methyl-hexa-decanoyl-ACP ⇌ fa11coa + ACP  (cytosol)
   Genes: 1598_._334_._peg_._855

52. 14-methyl-pentadecanoyl-ACP:[acyl-carrier-protein] transferase, EC 2.3.1.0
   CoA + 2 H+ + 14-methyl-pentadecanoyl-ACP ⇌ fa6coa + ACP  (cytosol)
   Genes: 1598_._334_._peg_._855

53. 3-methylbutanoyl-CoA:[acyl-carrier-protein] transferase, EC 2.3.1.0
   Isovaleryl-CoA + ACP ⇌ CoA + H+ + isovaleryl-ACP  (cytosol)
   Genes: 1598_._334_._peg_._855

54. 3-methylbutanoyl-ACP:malonyl-[acyl-carrier-protein] C-acyltransferase (decarboxylating), EC 2.3.1.0
   Malonyl-acyl-carrierprotein- + isovaleryl-ACP → CO2 + ACP + 5-methyl-3-oxo-hexanoyl-ACP  (cytosol)
   Genes: (1598_._334_._peg_._857 or 1598_._334_._peg_._858) and 1598_._334_._peg_._853

55. 5-methyl-3-oxo-hexanoyl-ACP:NADP+ oxidoreductase, EC 1.1.1.0
   NADPH + H+ + 5-methyl-3-oxo-hexanoyl-ACP → NADP + 5-methyl-3-hydroxy-hexanoyl-ACP  (cytosol)

56. 5-methyl-3-hydroxy-hexanoyl-ACP hydro-lyase, EC 4.2.1.0
   5-methyl-3-hydroxy-hexanoyl-ACP → H2O + 5-methyl-trans-hex-2-enoyl-ACP  (cytosol)

57. 5-methyl-trans-hex-2-enoyl-ACP:NAD+ oxidoreductase (A-specific), EC 1.3.1.0
   NADH + H+ + 5-methyl-trans-hex-2-enoyl-ACP → NAD + 5-methyl-hexanoyl-ACP  (cytosol)
   Genes: 1598_._334_._peg_._845 or 1598_._334_._peg_._846

58. 5-methyl-hexanoyl-ACP:malonyl-[acyl-carrier-protein] C-acyltransferase (decarboxylating), EC 2.3.1.0
   Malonyl-acyl-carrierprotein- + 5-methyl-hexanoyl-ACP → CO2 + ACP + 7-methyl-3-oxo-octanoyl-ACP  (cytosol)
   Genes: (1598_._334_._peg_._857 or 1598_._334_._peg_._858) and 1598_._334_._peg_._853

59. 7-methyl-3-oxo-octanoyl-ACP:NADP+ oxidoreductase, EC 1.1.1.0
   NADPH + H+ + 7-methyl-3-oxo-octanoyl-ACP → NADP + 7-methyl-3-hydroxy-octanoyl-ACP  (cytosol)

60. 7-methyl-3-hydroxy-octanoyl-ACP hydro-lyase, EC 4.2.1.0
   7-methyl-3-hydroxy-octanoyl-ACP → H2O + 7-methyl-trans-oct-2-enoyl-ACP  (cytosol)

61. 7-methyl-trans-oct-2-enoyl-ACP:NAD+ oxidoreductase (A-specific), EC 1.3.1.0
   NADH + H+ + 7-methyl-trans-oct-2-enoyl-ACP → NAD + 7-methyl-octanoyl-ACP  (cytosol)
   Genes: 1598_._334_._peg_._845 or 1598_._334_._peg_._846

62. 7-methyl-octanoyl-ACP:malonyl-[acyl-carrier-protein] C-acyltransferase (decarboxylating), EC 2.3.1.0
   Malonyl-acyl-carrierprotein- + 7-methyl-octanoyl-ACP → CO2 + ACP + 9-methyl-3-oxo-decanoyl-ACP  (cytosol)
   Genes: (1598_._334_._peg_._857 or 1598_._334_._peg_._858) and 1598_._334_._peg_._853

63. 9-methyl-3-oxo-decanoyl-ACP:NADP+ oxidoreductase, EC 1.1.1.0
   NADPH + H+ + 9-methyl-3-oxo-decanoyl-ACP → NADP + 9-methyl-3-hydroxy-decanoyl-ACP  (cytosol)

64. 9-methyl-3-hydroxy-decanoyl-ACP hydro-lyase, EC 4.2.1.0
   9-methyl-3-hydroxy-decanoyl-ACP → H2O + 9-methyl-trans-dec-2-enoyl-ACP  (cytosol)

65. 9-methyl-trans-dec-2-enoyl-ACP:NAD+ oxidoreductase (A-specific), EC 1.3.1.0
   NADH + H+ + 9-methyl-trans-dec-2-enoyl-ACP → NAD + 9-methyl-decanoyl-ACP  (cytosol)
   Genes: 1598_._334_._peg_._845 or 1598_._334_._peg_._846

66. 9-methyl-decanoyl-ACP:malonyl-[acyl-carrier-protein] C-acyltransferase (decarboxylating), EC 2.3.1.0
   Malonyl-acyl-carrierprotein- + 9-methyl-decanoyl-ACP → CO2 + ACP + 11-methyl-3-oxo-dodecanoyl-ACP  (cytosol)
   Genes: (1598_._334_._peg_._857 or 1598_._334_._peg_._858) and 1598_._334_._peg_._853

67. 11-methyl-3-oxo-dodecanoyl-ACP:NADP+ oxidoreductase, EC 1.1.1.0
   NADPH + H+ + 11-methyl-3-oxo-dodecanoyl-ACP → NADP + 11-methyl-3-hydroxy-dodecanoyl-ACP  (cytosol)

68. 11-methyl-3-hydroxy-dodecanoyl-ACP hydro-lyase, EC 4.2.1.0
   11-methyl-3-hydroxy-dodecanoyl-ACP → H2O + 11-methyl-trans-dodec-2-enoyl-ACP  (cytosol)

69. 11-methyl-trans-dodec-2-enoyl-ACP:NAD+ oxidoreductase (A-specific), EC 1.3.1.0
   NADH + H+ + 11-methyl-trans-dodec-2-enoyl-ACP → NAD + 11-methyl-dodecanoyl-ACP  (cytosol)
   Genes: 1598_._334_._peg_._845 or 1598_._334_._peg_._846

70. 11-methyl-dodecanoyl-ACP:malonyl-[acyl-carrier-protein] C-acyltransferase (decarboxylating), EC 2.3.1.0
   Malonyl-acyl-carrierprotein- + 11-methyl-dodecanoyl-ACP → CO2 + ACP + 13-methyl-3-oxo-tetra-decanoyl-ACP  (cytosol)
   Genes: (1598_._334_._peg_._857 or 1598_._334_._peg_._858) and 1598_._334_._peg_._853

71. 13-methyl-3-oxo-tetra-decanoyl-ACP:NADP+ oxidoreductase, EC 1.1.1.0
   NADPH + H+ + 13-methyl-3-oxo-tetra-decanoyl-ACP → NADP + 13-methyl-3-hydroxy-tetra-decanoyl-ACP  (cytosol)

72. 13-methyl-3-hydroxy-tetra-decanoyl-ACP hydro-lyase, EC 4.2.1.0
   13-methyl-3-hydroxy-tetra-decanoyl-ACP → H2O + 13-methyl-trans-tetra-dec-2-enoyl-ACP  (cytosol)

73. 13-methyl-trans-tetra-dec-2-enoyl-ACP:NAD+ oxidoreductase (A-specific), EC 1.3.1.0
   NADH + H+ + 13-methyl-trans-tetra-dec-2-enoyl-ACP → NAD + 13-methyl-tetra-decanoyl-ACP  (cytosol)
   Genes: 1598_._334_._peg_._845 or 1598_._334_._peg_._846

74. 13-methyl-tetra-decanoyl-ACP:malonyl-[acyl-carrier-protein] C-acyltransferase (decarboxylating), EC 2.3.1.0
   Malonyl-acyl-carrierprotein- + 13-methyl-tetra-decanoyl-ACP → CO2 + ACP + 15-methyl-3-oxo-hexa-decanoyl-ACP  (cytosol)
   Genes: (1598_._334_._peg_._857 or 1598_._334_._peg_._858) and 1598_._334_._peg_._853

75. 15-methyl-3-oxo-hexa-decanoyl-ACP:NADP+ oxidoreductase, EC 1.1.1.0
   NADPH + H+ + 15-methyl-3-oxo-hexa-decanoyl-ACP → NADP + 15-methyl-3-hydroxy-hexa-decanoyl-ACP  (cytosol)

76. 15-methyl-3-hydroxy-hexa-decanoyl-ACP hydro-lyase, EC 4.2.1.0
   15-methyl-3-hydroxy-hexa-decanoyl-ACP → H2O + 15-methyl-trans-hexa-dec-2-enoyl-ACP  (cytosol)

77. 15-methyl-trans-hexa-dec-2-enoyl-ACP:NAD+ oxidoreductase (A-specific), EC 1.3.1.0
   NADH + H+ + 15-methyl-trans-hexa-dec-2-enoyl-ACP → NAD + 15-methyl-hexa-decanoyl-ACP  (cytosol)
   Genes: 1598_._334_._peg_._845 or 1598_._334_._peg_._846

78. 4-methyl-3-oxo-hexanoyl-ACP:NADP+ oxidoreductase, EC 1.1.1.0
   NADPH + H+ + 4-methyl-3-oxo-hexanoyl-ACP → NADP + 4-methyl-3-hydroxy-hexanoyl-ACP  (cytosol)

79. 4-methyl-3-hydroxy-hexanoyl-ACP hydro-lyase, EC 4.2.1.0
   4-methyl-3-hydroxy-hexanoyl-ACP → H2O + 4-methyl-trans-hex-2-enoyl-ACP  (cytosol)

80. 4-methyl-trans-hex-2-enoyl-ACP:NAD+ oxidoreductase (A-specific), EC 1.3.1.0
   NADH + H+ + 4-methyl-trans-hex-2-enoyl-ACP → NAD + 4-methyl-hexanoyl-ACP  (cytosol)
   Genes: 1598_._334_._peg_._845 or 1598_._334_._peg_._846

81. 4-methyl-hexanoyl-ACP:malonyl-[acyl-carrier-protein] C-acyltransferase (decarboxylating), EC 2.3.1.0
   Malonyl-acyl-carrierprotein- + 4-methyl-hexanoyl-ACP → CO2 + ACP + 6-methyl-3-oxo-octanoyl-ACP  (cytosol)
   Genes: (1598_._334_._peg_._857 or 1598_._334_._peg_._858) and 1598_._334_._peg_._853

82. 6-methyl-3-oxo-octanoyl-ACP:NADP+ oxidoreductase, EC 1.1.1.0
   NADPH + H+ + 6-methyl-3-oxo-octanoyl-ACP → NADP + 6-methyl-3-hydroxy-octanoyl-ACP  (cytosol)

83. 6-methyl-3-hydroxy-octanoyl-ACP hydro-lyase, EC 4.2.1.0
   6-methyl-3-hydroxy-octanoyl-ACP → H2O + 6-methyl-trans-oct-2-enoyl-ACP  (cytosol)

84. 6-methyl-trans-oct-2-enoyl-ACP:NAD+ oxidoreductase (A-specific), EC 1.3.1.0
   NADH + H+ + 6-methyl-trans-oct-2-enoyl-ACP → NAD + 6-methyl-octanoyl-ACP  (cytosol)
   Genes: 1598_._334_._peg_._845 or 1598_._334_._peg_._846

85. 6-methyl-octanoyl-ACP:malonyl-[acyl-carrier-protein] C-acyltransferase (decarboxylating), EC 2.3.1.0
   Malonyl-acyl-carrierprotein- + 6-methyl-octanoyl-ACP → CO2 + ACP + 8-methyl-3-oxo-decanoyl-ACP  (cytosol)
   Genes: (1598_._334_._peg_._857 or 1598_._334_._peg_._858) and 1598_._334_._peg_._853

86. 8-methyl-3-oxo-decanoyl-ACP:NADP+ oxidoreductase, EC 1.1.1.0
   NADPH + H+ + 8-methyl-3-oxo-decanoyl-ACP → NADP + 8-methyl-3-hydroxy-decanoyl-ACP  (cytosol)

87. 8-methyl-3-hydroxy-decanoyl-ACP hydro-lyase, EC 4.2.1.0
   8-methyl-3-hydroxy-decanoyl-ACP → H2O + 8-methyl-trans-dec-2-enoyl-ACP  (cytosol)

88. 8-methyl-trans-dec-2-enoyl-ACP:NAD+ oxidoreductase (A-specific), EC 1.3.1.0
   NADH + H+ + 8-methyl-trans-dec-2-enoyl-ACP → NAD + 8-methyl-decanoyl-ACP  (cytosol)
   Genes: 1598_._334_._peg_._845 or 1598_._334_._peg_._846

89. 8-methyl-decanoyl-ACP:malonyl-[acyl-carrier-protein] C-acyltransferase (decarboxylating), EC 2.3.1.0
   Malonyl-acyl-carrierprotein- + 8-methyl-decanoyl-ACP → CO2 + ACP + 10-methyl-3-oxo-dodecanoyl-ACP  (cytosol)
   Genes: (1598_._334_._peg_._857 or 1598_._334_._peg_._858) and 1598_._334_._peg_._853

90. 10-methyl-3-oxo-dodecanoyl-ACP:NADP+ oxidoreductase, EC 1.1.1.0
   NADPH + H+ + 10-methyl-3-oxo-dodecanoyl-ACP → NADP + 10-methyl-3-hydroxy-dodecanoyl-ACP  (cytosol)

91. 10-methyl-3-hydroxy-dodecanoyl-ACP hydro-lyase, EC 4.2.1.0
   10-methyl-3-hydroxy-dodecanoyl-ACP → H2O + 10-methyl-trans-dodec-2-enoyl-ACP  (cytosol)

92. 10-methyl-trans-dodec-2-enoyl-ACP:NAD+ oxidoreductase (A-specific), EC 1.3.1.0
   NADH + H+ + 10-methyl-trans-dodec-2-enoyl-ACP → NAD + 10-methyl-dodecanoyl-ACP  (cytosol)
   Genes: 1598_._334_._peg_._845 or 1598_._334_._peg_._846

93. 10-methyl-dodecanoyl-ACP:malonyl-[acyl-carrier-protein] C-acyltransferase (decarboxylating), EC 2.3.1.0
   Malonyl-acyl-carrierprotein- + 10-methyl-dodecanoyl-ACP → CO2 + ACP + 12-methyl-3-oxo-tetra-decanoyl-ACP  (cytosol)
   Genes: (1598_._334_._peg_._857 or 1598_._334_._peg_._858) and 1598_._334_._peg_._853

94. 12-methyl-3-oxo-tetra-decanoyl-ACP:NADP+ oxidoreductase, EC 1.1.1.0
   NADPH + H+ + 12-methyl-3-oxo-tetra-decanoyl-ACP → NADP + 12-methyl-3-hydroxy-tetra-decanoyl-ACP  (cytosol)

95. 12-methyl-3-hydroxy-tetra-decanoyl-ACP hydro-lyase, EC 4.2.1.0
   12-methyl-3-hydroxy-tetra-decanoyl-ACP → H2O + 12-methyl-trans-tetra-dec-2-enoyl-ACP  (cytosol)

96. 12-methyl-trans-tetra-dec-2-enoyl-ACP:NAD+ oxidoreductase (A-specific), EC 1.3.1.0
   NADH + H+ + 12-methyl-trans-tetra-dec-2-enoyl-ACP → NAD + 12-methyl-tetra-decanoyl-ACP  (cytosol)
   Genes: 1598_._334_._peg_._845 or 1598_._334_._peg_._846

97. 12-methyl-tetra-decanoyl-ACP:malonyl-[acyl-carrier-protein] C-acyltransferase (decarboxylating), EC 2.3.1.0
   Malonyl-acyl-carrierprotein- + 12-methyl-tetra-decanoyl-ACP → CO2 + ACP + 14-methyl-3-oxo-hexa-decanoyl-ACP  (cytosol)
   Genes: (1598_._334_._peg_._857 or 1598_._334_._peg_._858) and 1598_._334_._peg_._853

98. 14-methyl-3-oxo-hexa-decanoyl-ACP:NADP+ oxidoreductase, EC 1.1.1.0
   NADPH + H+ + 14-methyl-3-oxo-hexa-decanoyl-ACP → NADP + 14-methyl-3-hydroxy-hexa-decanoyl-ACP  (cytosol)

99. 14-methyl-3-hydroxy-hexa-decanoyl-ACP hydro-lyase, EC 4.2.1.0
   14-methyl-3-hydroxy-hexa-decanoyl-ACP → H2O + 14-methyl-trans-hexa-dec-2-enoyl-ACP  (cytosol)

100. 14-methyl-trans-hexa-dec-2-enoyl-ACP:NAD+ oxidoreductase (A-specific), EC 1.3.1.0
   NADH + H+ + 14-methyl-trans-hexa-dec-2-enoyl-ACP → NAD + 14-methyl-hexa-decanoyl-ACP  (cytosol)
   Genes: 1598_._334_._peg_._845 or 1598_._334_._peg_._846

101. DNA replication
   → DNA replication  (cytosol)
   Genes: (1598_._334_._peg_._1549 or 1598_._334_._peg_._985) and 1598_._334_._peg_._1048 and 1598_._334_._peg_._1482 and 1598_._334_._peg_._1497 and 1598_._334_._peg_._1551 and 1598_._334_._peg_._1552 and 1598_._334_._peg_._1555 and 1598_._334_._peg_._1556 and 1598_._334_._peg_._1624 and 1598_._334_._peg_._1625 and 1598_._334_._peg_._1628 and 1598_._334_._peg_._1642 and 1598_._334_._peg_._312 and 1598_._334_._peg_._435 and 1598_._334_._peg_._441 and 1598_._334_._peg_._738 and 1598_._334_._peg_._962 and 1598_._334_._peg_._967 and 1598_._334_._peg_._968

102. aminopeptidase, EC 3.4.13.18
   H2O + gly-asp-L ⇌ Glycine + L-Aspartate  (cytosol)
   Genes: 1598_._334_._peg_._78 or 1598_._334_._peg_._1467

103. Gly-Phe aminopeptidase, EC 3.4.11.2
   H2O + Gly-Phe ⇌ Glycine + L-Phenylalanine  (cytosol)
   Genes: 1598_._334_._peg_._78 or 1598_._334_._peg_._1467

104. aminopeptidase, EC 3.4.13.18
   H2O + L-alanylglycine ⇌ Glycine + L-Alanine  (cytosol)
   Genes: 1598_._334_._peg_._78 or 1598_._334_._peg_._1467

105. Gly-Try aminopeptidase, EC 3.4.11.2
   H2O + Gly-Tyr ⇌ Glycine + L-Tyrosine  (cytosol)
   Genes: 1598_._334_._peg_._78 or 1598_._334_._peg_._1467

106. aminopeptidase, EC 3.4.13.18
   H2O + Gly-Gln ⇌ Glycine + L-Glutamine  (cytosol)
   Genes: 1598_._334_._peg_._78 or 1598_._334_._peg_._1467

107. Gly-Cys aminopeptidase, EC 3.4.11.2
   H2O + Gly-Cys ⇌ Glycine + L-Cysteine  (cytosol)
   Genes: 1598_._334_._peg_._78 or 1598_._334_._peg_._1467

108. methionyl aminopeptidase
   H2O + gly-glu-L ⇌ L-Glutamate + Glycine  (cytosol)
   Genes: 1598_._334_._peg_._78 or 1598_._334_._peg_._1467

109. 10-Formyltetrahydrofolate:L-glutamate ligase (ADP-forming), EC 6.3.2.12, 6.3.2.17
   ATP + L-Glutamate + 10-Formyltetrahydrofolate → ADP + Phosphate + H+ + 10-Formyl-THF-L-glutamate  (cytosol)
   Genes: (1598_._334_._peg_._3 or 1598_._334_._peg_._417) and (1598_._334_._peg_._3 or 1598_._334_._peg_._417)

110. methionyl aminopeptidase
   H2O + ala-L-glu-L ⇌ L-Glutamate + L-Alanine  (cytosol)
   Genes: 1598_._334_._peg_._78 or 1598_._334_._peg_._1467

111. 4-Hydroxy-L-glutamate:2-oxoglutarate aminotransferase, EC 2.6.1.23
   2-Oxoglutarate + 4-Hydroxy-L-glutamate ⇌ L-Glutamate + 4-Hydroxy-2-oxoglutarate  (cytosol)
   Genes: 1598_._334_._peg_._286 or 1598_._334_._peg_._77

112. ATP:L-glutamate 1-phosphotransferase, EC 2.7.2.13
   ATP + L-Glutamate + H+ ⇌ ADP + L-Glutamyl 1-phosphate  (cytosol)
   Genes: 1598_._334_._peg_._2147

113. methionyl aminopeptidase
   H2O + ala-L-Thr-L ⇌ L-Alanine + L-Threonine  (cytosol)
   Genes: 1598_._334_._peg_._78 or 1598_._334_._peg_._1467

114. aminopeptidase, EC 3.4.13.18
   H2O + Ala-Gln ⇌ L-Alanine + L-Glutamine  (cytosol)
   Genes: 1598_._334_._peg_._78 or 1598_._334_._peg_._1467

115. aminopeptidase, EC 3.4.13.18
   H2O + ala-L-asp-L ⇌ L-Alanine + L-Aspartate  (cytosol)
   Genes: 1598_._334_._peg_._78 or 1598_._334_._peg_._1467

116. aminopeptidase, EC 3.4.13.18
   H2O + Ala-His ⇌ L-Alanine + L-Histidine  (cytosol)
   Genes: 1598_._334_._peg_._78 or 1598_._334_._peg_._1467

117. methionyl aminopeptidase
   H2O + H+ + met-L-ala-L ⇌ L-Alanine + L-Methionine  (cytosol)
   Genes: 1598_._334_._peg_._78 or 1598_._334_._peg_._1467

118. aminopeptidase, EC 3.4.13.18
   H2O + Gly-Met ⇌ Glycine + L-Methionine  (cytosol)
   Genes: 1598_._334_._peg_._78 or 1598_._334_._peg_._1467

119. Gly-Leu aminopeptidase, EC 3.4.11.2
   H2O + Gly-Leu ⇌ Glycine + L-Leucine  (cytosol)
   Genes: 1598_._334_._peg_._78 or 1598_._334_._peg_._1467

120. Glycodeoxycholate amidohydrolase, EC 3.5.1.24
   H2O + Glycodeoxycholate ⇌ Glycine + Deoxycholate  (cytosol)
   Genes: 1598_._334_._peg_._1045 or 1598_._334_._peg_._403

121. methionyl aminopeptidase
   H2O + gly-asn-L ⇌ Glycine + L-Asparagine  (cytosol)
   Genes: 1598_._334_._peg_._78 or 1598_._334_._peg_._1467

122. Taurodeoxycholate amidohydrolase, EC 3.5.1.24
   H2O + Taurodeoxycholate ⇌ Taurine + Deoxycholate  (cytosol)
   Genes: 1598_._334_._peg_._1045 or 1598_._334_._peg_._403

123. thiazole phosphate synthesis
   ATP + L-Tyrosine + L-Cysteine + 1-deoxy-D-xylulose5-phosphate → H2O + CO2 + PPi + AMP + L-Alanine + 2 H+ + 4-Methyl-5--2-phosphoethyl-thiazole + 4-Hydroxy-benzylalcohol  (cytosol)
   Genes: 1598_._334_._peg_._272

124. ATP:guanidinoethyyl-methyl-phosphate phosphotransferase, EC 2.7.3.7
   ATP + Guanidinoethyl methyl phosphate ⇌ ADP + H+ + N'-Phosphoguanidinoethyl methyl phosphate  (cytosol)
   Genes: 1598_._334_._peg_._446

125. O-Succinylbenzoyl-CoA 1,4-dihydroxy-2-naphthoate-lyase, EC 4.1.3.36
   Succinylbenzoyl-CoA → CoA + 1-4-Dihydroxy-2-naphthoate  (cytosol)
   Genes: 1598_._334_._peg_._754

126. ATP:D-ribose-5-phosphate 1-phosphotransferase, EC 2.7.1.18
   ATP + H+ + ribose-5-phosphate ⇌ ADP + Ribose 1,5-bisphosphate  (cytosol)
   Genes: 1598_._334_._peg_._1974

127. isopentadecanoyl-lipoteichoic acid synthesis (n=24), linked, glucose substituted, EC 2.4.1.52
   24 UDP-glucose + Isopentadecanoyllipoteichoic acid (n=24), linked, unsubstituted ⇌ 24 UDP + Isopentadecanoyllipoteichoic acid (n=24), linked, glucose substituted  (cytosol)
   Genes: 1598_._334_._peg_._595

128. rxn03463, EC 2.4.99.8
   CMP-N-acetylneuraminate + GT1a ⇌ CMP + H+ + GQ1  (cytosol)
   Genes: 1598_._334_._peg_._1474

129. Lactose galactohydrolase, EC 3.2.1.108, 3.2.1.23
   H2O + LACT ⇌ D-Glucose + Galactose  (cytosol)
   Genes: 1598_._334_._peg_._139 or 1598_._334_._peg_._1389 or 1598_._334_._peg_._140 or 1598_._334_._peg_._1389

130. Maltodextrin glucosidase (maltopentaose)
   H2O + Maltopentaose ⇌ D-Glucose + Maltotetraose  (cytosol)
   Genes: 1598_._334_._peg_._592

131. Maltodextrin glucosidase (maltohexaose)
   H2O + Maltohexaose ⇌ D-Glucose + Maltopentaose  (cytosol)
   Genes: 1598_._334_._peg_._592

132. Maltodextrin glucosidase (maltotetraose)
   H2O + Maltotetraose ⇌ D-Glucose + Amylotriose  (cytosol)
   Genes: 1598_._334_._peg_._592

133. D-glucose aldose-ketose-isomerase, EC 5.3.1.5
   D-Glucose ⇌ D-Fructose  (cytosol)
   Genes: 1598_._334_._peg_._557 or 1598_._334_._peg_._567

134. ATP:D-fructose 6-phosphotransferase, EC 2.7.1.1, 2.7.1.4
   ATP + D-Fructose ⇌ ADP + H+ + D-fructose-6-phosphate  (cytosol)
   Genes: 1598_._334_._peg_._778

135. ITP:D-fructose-6-phosphate 1-phosphotransferase, EC 2.7.1.11
   ITP + D-fructose-6-phosphate ⇌ H+ + IDP + D-fructose-1,6-bisphosphate  (cytosol)
   Genes: 1598_._334_._peg_._2236 or 1598_._334_._peg_._404

136. UTP:D-fructose-6-phosphate 1-phosphotransferase, EC 2.7.1.11
   UTP + D-fructose-6-phosphate ⇌ UDP + H+ + D-fructose-1,6-bisphosphate  (cytosol)
   Genes: 1598_._334_._peg_._2236 or 1598_._334_._peg_._404

137. ADP:D-fructose-6-phosphate 1-phosphotransferase, EC 2.7.1.146
   ADP + D-fructose-6-phosphate ⇌ AMP + 2 H+ + D-fructose-1,6-bisphosphate  (cytosol)
   Genes: 1598_._334_._peg_._2130 or 1598_._334_._peg_._407

138. CTP:D-fructose-6-phosphate 1-phosphotransferase, EC 2.7.1.11
   CTP + D-fructose-6-phosphate ⇌ H+ + CDP + D-fructose-1,6-bisphosphate  (cytosol)
   Genes: 1598_._334_._peg_._2236 or 1598_._334_._peg_._404

139. D-glucose-6-phosphate aldose-ketose-isomerase, EC 5.3.1.9
   D-glucose-6-phosphate ⇌ D-fructose-6-phosphate  (cytosol)
   Genes: 1598_._334_._peg_._567